One subsystem of AGORA2 Escherichia coli KTE91, a genome-scale metabolic model of Escherichia coli KTE91, version 2.01: 4 reactions and 6 genes.

reaction | equation | compartment | EC | gene rule | PMID
Adenine Phosphoribosyltransferase | Adenine + 5-Phospho-alpha-D-ribose 1-diphosphate => AMP + Diphosphate | cytosol | 2.4.2.7, 2.4.2.8 | WP_000127356.1 or A1WA_RS21050 | -
Guanine Phosphoribosyltransferase | Guanine + 5-Phospho-alpha-D-ribose 1-diphosphate => GMP + Diphosphate | cytosol | 2.4.2.22, 2.4.2.7, 2.4.2.8 | A1WA_RS00380 or A1WA_RS22085 | -
Hypoxanthine Phosphoribosyltransferase (Hypoxanthine) | Hypoxanthine + 5-Phospho-alpha-D-ribose 1-diphosphate => IMP + Diphosphate | cytosol | 2.4.2.8 | A1WA_RS00380 | -
uracil phosphoribosyltransferase | 5-Phospho-alpha-D-ribose 1-diphosphate + uracil => Diphosphate + UMP | cytosol | 2.4.2.9 | unknown gene and (WP_001295473.1 or A1WA_RS10605) | -

Subsystem: Nucleotide salvage pathway